Cardiolipin Biosynthesis CL(14:0/14:0/i-15:0/20:0) (SMP0199222)

Organism: Homo sapiens
Category: Metabolic

Description:
Cardiolipin (CL) is an important component of the inner mitochondrial membrane where it constitutes about 20% of the total lipid composition. It is essential for the optimal function of numerous enzymes that are involved in mitochondrial energy metabolism (Wikipedia). Cardiolipin biosynthesis occurs mainly in the mitochondria, but there also exists an alternative synthesis route for CDP-diacylglycerol that takes place in the endoplasmic reticulum. This second route may supplement this pathway. All membrane-localized enzymes are coloured dark green in the image. First, dihydroxyacetone phosphate (or glycerone phosphate) from glycolysis is used by the cytosolic enzyme glycerol-3-phosphate dehydrogenase [NAD(+)] to synthesize sn-glycerol 3-phosphate. Second, the mitochondrial outer membrane enzyme glycerol-3-phosphate acyltransferase esterifies an acyl-group to the sn-1 position of sn-glycerol 3-phosphate to form 1-acyl-sn-glycerol 3-phosphate (lysophosphatidic acid or LPA). Third, the enzyme 1-acyl-sn-glycerol-3-phosphate acyltransferase converts LPA into phosphatidic acid (PA or 1,2-diacyl-sn-glycerol 3-phosphate) by esterifying an acyl-group to the sn-2 position of the glycerol backbone. PA is then transferred to the inner mitochondrial membrane to continue cardiolipin synthesis. Fourth, magnesium-dependent phosphatidate cytidylyltransferase catalyzes the conversion of PA into CDP-diacylglycerol. Fifth, CDP-diacylglycerol--glycerol-3-phosphate 3-phosphatidyltransferase synthesizes phosphatidylglycerophosphate (PGP). Sixth, phosphatidylglycerophosphatase and protein-tyrosine phosphatase dephosphorylates PGP to form phosphatidylglycerol (PG). Last, cardiolipin synthase catalyzes the synthesis of cardiolipin by transferring a phosphatidyl group from a second CDP-diacylglycerol to PG. It requires a divalent metal cation cofactor.

Reactions among these elements:
1. Dihydroxyacetone phosphate + NADH => Glycerol 3-phosphate + NAD; catalysed by Glycerol-3-phosphate dehydrogenase [NAD(+)], cytoplasmic (GPD1)
2. CDP-DG(14:0/14:0) + Glycerol 3-phosphate => PGP(14:0/14:0) + Cytidine monophosphate; catalysed by CDP-diacylglycerol--glycerol-3-phosphate 3-phosphatidyltransferase, mitochondrial
3. Tetradecanoyl-CoA  + Glycerol 3-phosphate => Coenzyme A + LysoPA(14:0/0:0); catalysed by Glycerol-3-phosphate acyltransferase (GPAM), glycerol-3-phosphate acyltransferase
4. LysoPA(14:0/0:0) + Tetradecanoyl-CoA  => Coenzyme A + PA(14:0/14:0); catalysed by 1-Acyl-sn-glycerol-3-phosphate acyltransferase epsilon

Proteins:
Glycerol-3-phosphate dehydrogenase [NAD(+)], cytoplasmic (GPD1, P21695); 1-Acyl-sn-glycerol-3-phosphate acyltransferase epsilon (AGPAT5, Q9NUQ2); Phosphatidate cytidylyltransferase 2 (CDS2, O95674); CDP-diacylglycerol--glycerol-3-phosphate 3-phosphatidyltransferase, mitochondrial (PGS1, Q32NB8); Phosphatidylglycerophosphatase and protein-tyrosine phosphatase 1 (PTPMT1, Q8WUK0); Cardiolipin synthase (CRLS1, Q9UJA2); Glycerol-3-phosphate acyltransferase

Genes in the diagram:
GPAM

Metabolites:
CDP-DG(14:0/14:0); Coenzyme A; Cytidine monophosphate; Cytidine triphosphate; Dihydroxyacetone phosphate; Glycerol 3-phosphate; Hydrogen Ion; LysoPA(14:0/0:0); NAD; NADH; PA(14:0/14:0); PG(16:0/16:0); PGP(14:0/14:0); Phosphate; Pyrophosphate; Tetradecanoyl-CoA ; Water

References:
PMID 16678169, PMID 21173190, PMID 22409430, PMID 18238778, PMID 24549054, PMID 7772607, PMID 14702039, PMID 17974005